One subsystem of Gut microbiome atlas model msp_0935, a genome-scale metabolic model of Peptostreptococcus anaerobius (metagenomic species pangenome msp_0935): 6 reactions.
The model file names no subsystems; reactions are grouped by the subsystem or pathway that their identifiers have in BiGG, VMH, KEGG or MetaCyc, so a group may be only a fragment of its pathway.

1. 4-Hydroxy-2-oxoglutarate glyoxylate-lyase, EC 4.1.3.16, 4.1.1.3, 4.1.2.14
   4-Hydroxy-2-oxoglutarate => Pyruvate + Glyoxalate  (cytosol)

2. Glycolate:NADP+ oxidoreductase, EC 1.1.1.79, 1.1.1.26
   NADPH + Glyoxalate + H+ => NADP + Glycolate  (cytosol)

3. (S)-2-Hydroxy-acid:oxygen 2-oxidoreductase, EC 1.1.3.15
   O2 + Glycolate => H2O2 + Glyoxalate  (cytosol)

4. Glycolate:NAD+ oxidoreductase, EC 1.1.1.26, 1.1.1.29
   NADH + Glyoxalate + H+ => NAD + Glycolate  (cytosol)

5. Formate:NAD+ oxidoreductase, EC 1.2.1.2
   NAD + Formate => NADH + CO2  (cytosol)

6. 2-Phosphoglycolate phosphohydrolase, EC 3.1.3.18
   H2O + 2-Phosphoglycolate => Phosphate + H+ + Glycolate  (cytosol)

Subsystem: Glyoxylate and dicarboxylate metabolism